beta-Alanine metabolism in Clostridium perfringens (strain SM101 / Type A)
Subsystem of Path2Models BMID000000141369, a genome-scale metabolic model of Clostridium perfringens (strain SM101 / Type A). It holds 5 reactions and 4 genes.
The model assigns no subsystems; reactions are grouped by the KEGG pathway of their KEGG reaction, so a group may be only a fragment of its pathway. Arrows are two-way because the pipeline did not curate directions.

1. 4-aminobutanal:NAD+ 1-oxidoreductase (MNXR337_i), EC 1.2.1.-, 1.2.1.19, 1.2.1.3
   H2O + 4-ammoniobutanal + NAD(+) <=> 2 H(+) + NADH(2-) + 4-aminobutanoate  (intracellular)
   Genes: CPR_2296

2. 3-aminopropanal:NAD+ oxidoreductase (MNXR938_i), EC 1.2.1.-, 1.2.1.19, 1.2.1.3, 1.2.1.5, 1.2.1.8
   H2O + 3-ammoniopropanal + NAD(+) <=> 2 H(+) + NADH(2-) + beta-alanine zwitterion  (intracellular)
   Genes: CPR_2296

3. L-aspartate 1-carboxy-lyase (beta-alanine-forming) (MNXR855_i), EC 4.1.1.11, 4.1.1.15
   H(+) + L-aspartate(1-) <=> CO(2) + beta-alanine zwitterion  (intracellular)
   Genes: CPR_2029

4. (R)-Pantoate:beta-alanine ligase (AMP-forming) (MNXR4088_i), EC 6.3.2.1
   H(+) + diphosphate(3-) + AMP + (R)-pantothenate <=> beta-alanine zwitterion + ATP + (R)-pantoate  (intracellular)
   Genes: MetaCyc_GI76_1167_MONOMER

5. S-adenosylmethioninamine:spermidine 3-aminopropyltransferase (MNXR4895_i), EC 2.5.1.16, 2.5.1.22
   H(+) + 5'-S-methyl-5'-thioadenosine + spermine(4+) <=> spermidine(3+) + S-adenosylmethioninaminium  (intracellular)
   Genes: CPR_0515

Genes: CPR_2296, CPR_0515, CPR_2029, MetaCyc_GI76_1167_MONOMER